One subsystem of output (mishakula-group/BioEMMA_article), a genome-scale metabolic model of an organism or community that the file does not name: 6 reactions and 2 genes.

1. Lactose galactohydrolase, EC 3.2.1.23
   H2O + LACT -> D-Glucose + Galactose  (cytosol)
   Genes: GJPNBCKF_01888 or GJPNBCKF_03363
   KEGG R01100, R06114; MetaNetX MNXR101000

2. Lactose galactohydrolase, EC 3.2.1.108
   H2O + beta-Lactose -> beta-D-Glucose + beta D-Galactose  (cytosol)
   Genes: GJPNBCKF_01888 or GJPNBCKF_03363

3. Lactose galactohydrolase, EC 3.2.1.23
   H2O + LACT -> Galactose + ALPHA-D-GLUCOSE  (cytosol)
   Genes: GJPNBCKF_01888 or GJPNBCKF_03363

4. Lactose galactohydrolase, EC 3.2.1.108
   H2O + LACT -> beta D-Galactose + ALPHA-D-GLUCOSE  (cytosol)
   Genes: GJPNBCKF_01888 or GJPNBCKF_03363

5. Lactase, EC 3.2.1.108
   H2O + LACT -> beta-D-Glucose + beta D-Galactose  (cytosol)
   Genes: GJPNBCKF_01888 or GJPNBCKF_03363

6. Lactose galactohydrolase, EC 3.2.1.108
   H2O + beta-Lactose -> D-Glucose + Galactose  (cytosol)
   Genes: GJPNBCKF_01888 or GJPNBCKF_03363

Genes: GJPNBCKF_01888, GJPNBCKF_03363

Subsystem: lactose degradation III